Fatty acid synthesis in Acinetobacter baumannii AB 2008 15 71 (part 1 of 2)
Subsystem of AGORA2 Acinetobacter baumannii AB 2008 15 71, a genome-scale metabolic model of Acinetobacter baumannii AB 2008 15 71, version 2.01. It holds 131 reactions and 30 genes.

1. 10-methyl-trans-undec-2-enoyl-ACPNAD+ oxidoreductase (A-specific) (EAR10M11x), EC 1.3.1.9
   10-methyl-trans-undec-2-enoyl-ACP + proton + Nicotinamide adenine dinucleotide - reduced → 10-methyl-undecanoyl-ACP + Nicotinamide adenine dinucleotide  (cytosol)
   Genes: Acinetobacter_baumannii_AB_2008_15_71__.RAST.CDS.1502

2. 10-methyl-undecanoyl-ACPmalonyl-[acyl-carrier-protein] C-acyltransferase (decarboxylating) (3OAS10M11), EC 2.3.1.41
   10-methyl-undecanoyl-ACP + proton + Malonyl-[acyl-carrier protein] → 12-methyl-3-oxo-tridecanoyl-ACP + acyl carrier protein + Carbon dioxide  (cytosol)
   Genes: Acinetobacter_baumannii_AB_2008_15_71__.RAST.CDS.581 and unknown gene

3. 12-methyl-3-oxo-tridecanoyl-ACPNADP+ oxidoreductase (3OAR12M13), EC 1.1.1.100
   12-methyl-3-oxo-tridecanoyl-ACP + proton + Nicotinamide adenine dinucleotide phosphate - reduced ⇌ 12-methyl-3-hydroxy-tridecanoyl-ACP + Nicotinamide adenine dinucleotide phosphate  (cytosol)
   Genes: Acinetobacter_baumannii_AB_2008_15_71__.RAST.CDS.984 or Acinetobacter_baumannii_AB_2008_15_71__.RAST.CDS.1963 or Acinetobacter_baumannii_AB_2008_15_71__.RAST.CDS.420 or Acinetobacter_baumannii_AB_2008_15_71__.RAST.CDS.150 or Acinetobacter_baumannii_AB_2008_15_71__.RAST.CDS.1132 or Acinetobacter_baumannii_AB_2008_15_71__.RAST.CDS.998

4. Fatty-acyl-ACP synthase (n-C14:0ACP), reversed (FAS140ACPrev)
   acyl carrier protein + Carbon dioxide + Water + Myristoyl-ACP (n-C14:0ACP) + 2 Nicotinamide adenine dinucleotide phosphate → Dodecanoyl-ACP (n-C12:0ACP) + 3 proton + Malonyl-[acyl-carrier protein] + 2 Nicotinamide adenine dinucleotide phosphate - reduced  (cytosol)

5. 3-oxoacyl-[acyl-carrier-protein] synthase (n-C14:0) (3OAS140), EC 2.3.1.41
   Dodecanoyl-ACP (n-C12:0ACP) + proton + Malonyl-[acyl-carrier protein] → 3-Oxotetradecanoyl-[acyl-carrier protein] + acyl carrier protein + Carbon dioxide  (cytosol)
   Genes: (Acinetobacter_baumannii_AB_2008_15_71__.RAST.CDS.581 and unknown gene) or (Acinetobacter_baumannii_AB_2008_15_71__.RAST.CDS.823 or Acinetobacter_baumannii_AB_2008_15_71__.RAST.CDS.1191)

6. 3-oxoacyl-[acyl-carrier-protein] reductase (n-C14:0) (3OAR140), EC 1.1.1.100
   3-Oxotetradecanoyl-[acyl-carrier protein] + proton + Nicotinamide adenine dinucleotide phosphate - reduced ⇌ (R)-3-Hydroxytetradecanoyl-[acyl-carrier protein] + Nicotinamide adenine dinucleotide phosphate  (cytosol)
   Genes: Acinetobacter_baumannii_AB_2008_15_71__.RAST.CDS.150 or Acinetobacter_baumannii_AB_2008_15_71__.RAST.CDS.1132 or Acinetobacter_baumannii_AB_2008_15_71__.RAST.CDS.998 or Acinetobacter_baumannii_AB_2008_15_71__.RAST.CDS.984 or Acinetobacter_baumannii_AB_2008_15_71__.RAST.CDS.1963 or Acinetobacter_baumannii_AB_2008_15_71__.RAST.CDS.420

7. 3-hydroxyacyl-[acyl-carrier-protein] dehydratase (n-C14:0) (3HAD140), EC 4.2.1.59
   (R)-3-Hydroxytetradecanoyl-[acyl-carrier protein] → Water + trans-Tetradec-2-enoyl-[acyl-carrier protein]  (cytosol)

8. enoyl-[acyl-carrier-protein] reductase (NADH) (n-C14:0) (EAR140x), EC 1.3.1.9
   proton + Nicotinamide adenine dinucleotide - reduced + trans-Tetradec-2-enoyl-[acyl-carrier protein] → Myristoyl-ACP (n-C14:0ACP) + Nicotinamide adenine dinucleotide  (cytosol)
   Genes: Acinetobacter_baumannii_AB_2008_15_71__.RAST.CDS.1502

9. 3-oxoacyl-[acyl-carrier-protein] synthase (n-C16:0) (3OAS160), EC 2.3.1.41
   proton + Malonyl-[acyl-carrier protein] + Myristoyl-ACP (n-C14:0ACP) → 3-Oxohexadecanoyl-[acyl-carrier protein] + acyl carrier protein + Carbon dioxide  (cytosol)
   Genes: (Acinetobacter_baumannii_AB_2008_15_71__.RAST.CDS.581 and unknown gene) or (Acinetobacter_baumannii_AB_2008_15_71__.RAST.CDS.823 or Acinetobacter_baumannii_AB_2008_15_71__.RAST.CDS.1191)

10. 3-oxoacyl-[acyl-carrier-protein] reductase (n-C16:0) (3OAR160), EC 1.1.1.100
   3-Oxohexadecanoyl-[acyl-carrier protein] + proton + Nicotinamide adenine dinucleotide phosphate - reduced ⇌ R-3-hydroxypalmitoyl-[acyl-carrier protein] + Nicotinamide adenine dinucleotide phosphate  (cytosol)
   Genes: Acinetobacter_baumannii_AB_2008_15_71__.RAST.CDS.984 or Acinetobacter_baumannii_AB_2008_15_71__.RAST.CDS.1963 or Acinetobacter_baumannii_AB_2008_15_71__.RAST.CDS.420 or Acinetobacter_baumannii_AB_2008_15_71__.RAST.CDS.150 or Acinetobacter_baumannii_AB_2008_15_71__.RAST.CDS.998 or Acinetobacter_baumannii_AB_2008_15_71__.RAST.CDS.1132

11. 3-oxoacyl-[acyl-carrier-protein] synthase (n-C10:0) (3OAS100), EC 2.3.1.41
   proton + Malonyl-[acyl-carrier protein] + Octanoyl-ACP (n-C8:0ACP) → 3-Oxodecanoyl-[acyl-carrier protein] + acyl carrier protein + Carbon dioxide  (cytosol)
   Genes: (unknown gene and Acinetobacter_baumannii_AB_2008_15_71__.RAST.CDS.581) or (Acinetobacter_baumannii_AB_2008_15_71__.RAST.CDS.823 or Acinetobacter_baumannii_AB_2008_15_71__.RAST.CDS.1191)

12. 3-oxoacyl-[acyl-carrier-protein] reductase (n-C10:0) (3OAR100), EC 1.1.1.100
   3-Oxodecanoyl-[acyl-carrier protein] + proton + Nicotinamide adenine dinucleotide phosphate - reduced ⇌ (R)-3-Hydroxydecanoyl-[acyl-carrier protein] + Nicotinamide adenine dinucleotide phosphate  (cytosol)
   Genes: Acinetobacter_baumannii_AB_2008_15_71__.RAST.CDS.420 or Acinetobacter_baumannii_AB_2008_15_71__.RAST.CDS.984 or Acinetobacter_baumannii_AB_2008_15_71__.RAST.CDS.1963 or Acinetobacter_baumannii_AB_2008_15_71__.RAST.CDS.1132 or Acinetobacter_baumannii_AB_2008_15_71__.RAST.CDS.998 or Acinetobacter_baumannii_AB_2008_15_71__.RAST.CDS.150

13. 3-hydroxyacyl-[acyl-carrier-protein] dehydratase (n-C10:0) (3HAD100), EC 4.2.1.59
   (R)-3-Hydroxydecanoyl-[acyl-carrier protein] → Water + trans-Dec-2-enoyl-[acyl-carrier protein]  (cytosol)

14. enoyl-[acyl-carrier-protein] reductase (NADH) (n-C10:0) (EAR100x), EC 1.3.1.9
   proton + Nicotinamide adenine dinucleotide - reduced + trans-Dec-2-enoyl-[acyl-carrier protein] → Decanoyl-ACP (n-C10:0ACP) + Nicotinamide adenine dinucleotide  (cytosol)
   Genes: Acinetobacter_baumannii_AB_2008_15_71__.RAST.CDS.1502

15. 3-oxoacyl-[acyl-carrier-protein] synthase (n-C12:0) (3OAS120), EC 2.3.1.41
   Decanoyl-ACP (n-C10:0ACP) + proton + Malonyl-[acyl-carrier protein] → 3-Oxododecanoyl-[acyl-carrier protein] + acyl carrier protein + Carbon dioxide  (cytosol)
   Genes: (unknown gene and Acinetobacter_baumannii_AB_2008_15_71__.RAST.CDS.581) or (Acinetobacter_baumannii_AB_2008_15_71__.RAST.CDS.1191 or Acinetobacter_baumannii_AB_2008_15_71__.RAST.CDS.823)

16. 3-oxoacyl-[acyl-carrier-protein] reductase (n-C12:0) (3OAR120), EC 1.1.1.100
   3-Oxododecanoyl-[acyl-carrier protein] + proton + Nicotinamide adenine dinucleotide phosphate - reduced ⇌ (R)-3-Hydroxydodecanoyl-[acyl-carrier protein] + Nicotinamide adenine dinucleotide phosphate  (cytosol)
   Genes: Acinetobacter_baumannii_AB_2008_15_71__.RAST.CDS.150 or Acinetobacter_baumannii_AB_2008_15_71__.RAST.CDS.998 or Acinetobacter_baumannii_AB_2008_15_71__.RAST.CDS.1132 or Acinetobacter_baumannii_AB_2008_15_71__.RAST.CDS.1963 or Acinetobacter_baumannii_AB_2008_15_71__.RAST.CDS.984 or Acinetobacter_baumannii_AB_2008_15_71__.RAST.CDS.420

17. 3-hydroxyacyl-[acyl-carrier-protein] dehydratase (n-C12:0) (3HAD120), EC 4.2.1.59
   (R)-3-Hydroxydodecanoyl-[acyl-carrier protein] → Water + trans-Dodec-2-enoyl-[acyl-carrier protein]  (cytosol)

18. enoyl-[acyl-carrier-protein] reductase (NADH) (n-C12:0) (EAR120x), EC 1.3.1.9
   proton + Nicotinamide adenine dinucleotide - reduced + trans-Dodec-2-enoyl-[acyl-carrier protein] → Dodecanoyl-ACP (n-C12:0ACP) + Nicotinamide adenine dinucleotide  (cytosol)
   Genes: Acinetobacter_baumannii_AB_2008_15_71__.RAST.CDS.1502

19. 10-methyl-dodecanoyl-ACPmalonyl-[acyl-carrier-protein] C-acyltransferase (decarboxylating) (3OAS10M12), EC 2.3.1.41
   10-methyl-dodecanoyl-ACP + proton + Malonyl-[acyl-carrier protein] → 12-methyl-3-oxo-tetra-decanoyl-ACP + acyl carrier protein + Carbon dioxide  (cytosol)
   Genes: unknown gene and Acinetobacter_baumannii_AB_2008_15_71__.RAST.CDS.581

20. 12-methyl-3-oxo-tetra-decanoyl-ACPNADP+ oxidoreductase (3OAR12M14), EC 1.1.1.100
   12-methyl-3-oxo-tetra-decanoyl-ACP + proton + Nicotinamide adenine dinucleotide phosphate - reduced ⇌ 12-methyl-3-hydroxy-tetra-decanoyl-ACP + Nicotinamide adenine dinucleotide phosphate  (cytosol)
   Genes: Acinetobacter_baumannii_AB_2008_15_71__.RAST.CDS.420 or Acinetobacter_baumannii_AB_2008_15_71__.RAST.CDS.984 or Acinetobacter_baumannii_AB_2008_15_71__.RAST.CDS.1963 or Acinetobacter_baumannii_AB_2008_15_71__.RAST.CDS.1132 or Acinetobacter_baumannii_AB_2008_15_71__.RAST.CDS.998 or Acinetobacter_baumannii_AB_2008_15_71__.RAST.CDS.150

21. 12-methyl-3-hydroxy-tetra-decanoyl-ACP hydro-lyase (3HAD12M14), EC 4.2.1.59
   12-methyl-3-hydroxy-tetra-decanoyl-ACP → 12-methyl-trans-tetra-dec-2-enoyl-ACP + Water  (cytosol)

22. 12-methyl-trans-tetra-dec-2-enoyl-ACPNAD+ oxidoreductase (A-specific) (EAR12M14x), EC 1.3.1.9
   12-methyl-trans-tetra-dec-2-enoyl-ACP + proton + Nicotinamide adenine dinucleotide - reduced → 12-methyl-tetra-decanoyl-ACP + Nicotinamide adenine dinucleotide  (cytosol)
   Genes: Acinetobacter_baumannii_AB_2008_15_71__.RAST.CDS.1502

23. 12-methyl-tetra-decanoyl-ACPmalonyl-[acyl-carrier-protein] C-acyltransferase (decarboxylating) (3OAS12M14), EC 2.3.1.41
   12-methyl-tetra-decanoyl-ACP + proton + Malonyl-[acyl-carrier protein] → 14-methyl-3-oxo-hexa-decanoyl-ACP + acyl carrier protein + Carbon dioxide  (cytosol)
   Genes: Acinetobacter_baumannii_AB_2008_15_71__.RAST.CDS.581 and unknown gene

24. 14-methyl-3-oxo-hexa-decanoyl-ACPNADP+ oxidoreductase (3OAR14M16), EC 1.1.1.100
   14-methyl-3-oxo-hexa-decanoyl-ACP + proton + Nicotinamide adenine dinucleotide phosphate - reduced ⇌ 14-methyl-3-hydroxy-hexa-decanoyl-ACP + Nicotinamide adenine dinucleotide phosphate  (cytosol)
   Genes: Acinetobacter_baumannii_AB_2008_15_71__.RAST.CDS.150 or Acinetobacter_baumannii_AB_2008_15_71__.RAST.CDS.1132 or Acinetobacter_baumannii_AB_2008_15_71__.RAST.CDS.998 or Acinetobacter_baumannii_AB_2008_15_71__.RAST.CDS.1963 or Acinetobacter_baumannii_AB_2008_15_71__.RAST.CDS.984 or Acinetobacter_baumannii_AB_2008_15_71__.RAST.CDS.420

25. 14-methyl-3-hydroxy-hexa-decanoyl-ACP hydro-lyase (3HAD14M16), EC 4.2.1.59
   14-methyl-3-hydroxy-hexa-decanoyl-ACP → 14-methyl-trans-hexa-dec-2-enoyl-ACP + Water  (cytosol)

26. 14-methyl-trans-hexa-dec-2-enoyl-ACPNAD+ oxidoreductase (A-specific) (EAR14M16x), EC 1.3.1.9
   14-methyl-trans-hexa-dec-2-enoyl-ACP + proton + Nicotinamide adenine dinucleotide - reduced → 14-methyl-hexa-decanoyl-ACP + Nicotinamide adenine dinucleotide  (cytosol)
   Genes: Acinetobacter_baumannii_AB_2008_15_71__.RAST.CDS.1502

27. 11-methyl-dodecanoyl-ACPmalonyl-[acyl-carrier-protein] C-acyltransferase (decarboxylating) (3OAS11M12), EC 2.3.1.41
   11-methyl-dodecanoyl-ACP + proton + Malonyl-[acyl-carrier protein] → 13-methyl-3-oxo-tetra-decanoyl-ACP + acyl carrier protein + Carbon dioxide  (cytosol)
   Genes: Acinetobacter_baumannii_AB_2008_15_71__.RAST.CDS.581 and unknown gene

28. 13-methyl-3-oxo-tetra-decanoyl-ACPNADP+ oxidoreductase (3OAR13M14), EC 1.1.1.100
   13-methyl-3-oxo-tetra-decanoyl-ACP + proton + Nicotinamide adenine dinucleotide phosphate - reduced ⇌ 13-methyl-3-hydroxy-tetra-decanoyl-ACP + Nicotinamide adenine dinucleotide phosphate  (cytosol)
   Genes: Acinetobacter_baumannii_AB_2008_15_71__.RAST.CDS.150 or Acinetobacter_baumannii_AB_2008_15_71__.RAST.CDS.998 or Acinetobacter_baumannii_AB_2008_15_71__.RAST.CDS.1132 or Acinetobacter_baumannii_AB_2008_15_71__.RAST.CDS.1963 or Acinetobacter_baumannii_AB_2008_15_71__.RAST.CDS.984 or Acinetobacter_baumannii_AB_2008_15_71__.RAST.CDS.420

29. 13-methyl-3-hydroxy-tetra-decanoyl-ACP hydro-lyase (3HAD13M14), EC 4.2.1.59
   13-methyl-3-hydroxy-tetra-decanoyl-ACP → 13-methyl-trans-tetra-dec-2-enoyl-ACP + Water  (cytosol)

30. 13-methyl-trans-tetra-dec-2-enoyl-ACPNAD+ oxidoreductase (A-specific) (EAR13M14x), EC 1.3.1.9
   13-methyl-trans-tetra-dec-2-enoyl-ACP + proton + Nicotinamide adenine dinucleotide - reduced → 13-methyl-tetra-decanoyl-ACP + Nicotinamide adenine dinucleotide  (cytosol)
   Genes: Acinetobacter_baumannii_AB_2008_15_71__.RAST.CDS.1502

31. 13-methyl-tetra-decanoyl-ACPmalonyl-[acyl-carrier-protein] C-acyltransferase (decarboxylating) (3OAS13M14), EC 2.3.1.41
   13-methyl-tetra-decanoyl-ACP + proton + Malonyl-[acyl-carrier protein] → 15-methyl-3-oxo-hexa-decanoyl-ACP + acyl carrier protein + Carbon dioxide  (cytosol)
   Genes: unknown gene and Acinetobacter_baumannii_AB_2008_15_71__.RAST.CDS.581

32. 15-methyl-3-oxo-hexa-decanoyl-ACPNADP+ oxidoreductase (3OAR15M16), EC 1.1.1.100
   15-methyl-3-oxo-hexa-decanoyl-ACP + proton + Nicotinamide adenine dinucleotide phosphate - reduced ⇌ 15-methyl-3-hydroxy-hexa-decanoyl-ACP + Nicotinamide adenine dinucleotide phosphate  (cytosol)
   Genes: Acinetobacter_baumannii_AB_2008_15_71__.RAST.CDS.1132 or Acinetobacter_baumannii_AB_2008_15_71__.RAST.CDS.998 or Acinetobacter_baumannii_AB_2008_15_71__.RAST.CDS.150 or Acinetobacter_baumannii_AB_2008_15_71__.RAST.CDS.420 or Acinetobacter_baumannii_AB_2008_15_71__.RAST.CDS.1963 or Acinetobacter_baumannii_AB_2008_15_71__.RAST.CDS.984

33. 15-methyl-3-hydroxy-hexa-decanoyl-ACP hydro-lyase (3HAD15M16), EC 4.2.1.59
   15-methyl-3-hydroxy-hexa-decanoyl-ACP → 15-methyl-trans-hexa-dec-2-enoyl-ACP + Water  (cytosol)

34. 15-methyl-trans-hexa-dec-2-enoyl-ACPNAD+ oxidoreductase (A-specific) (EAR15M16x), EC 1.3.1.9
   15-methyl-trans-hexa-dec-2-enoyl-ACP + proton + Nicotinamide adenine dinucleotide - reduced → 15-methyl-hexa-decanoyl-ACP + Nicotinamide adenine dinucleotide  (cytosol)
   Genes: Acinetobacter_baumannii_AB_2008_15_71__.RAST.CDS.1502

35. 12-methyl-tridecanoyl-ACPmalonyl-[acyl-carrier-protein] C-acyltransferase (decarboxylating) (3OAS12M13), EC 2.3.1.41
   12-methyl-tridecanoyl-ACP + proton + Malonyl-[acyl-carrier protein] → 14-methyl-3-oxo-pentadecanoyl-ACP + acyl carrier protein + Carbon dioxide  (cytosol)
   Genes: Acinetobacter_baumannii_AB_2008_15_71__.RAST.CDS.581 and unknown gene

36. 14-methyl-3-oxo-pentadecanoyl-ACPNADP+ oxidoreductase (3OAR14M15), EC 1.1.1.100
   14-methyl-3-oxo-pentadecanoyl-ACP + proton + Nicotinamide adenine dinucleotide phosphate - reduced ⇌ 14-methyl-3-hydroxy-pentadecanoyl-ACP + Nicotinamide adenine dinucleotide phosphate  (cytosol)
   Genes: Acinetobacter_baumannii_AB_2008_15_71__.RAST.CDS.420 or Acinetobacter_baumannii_AB_2008_15_71__.RAST.CDS.984 or Acinetobacter_baumannii_AB_2008_15_71__.RAST.CDS.1963 or Acinetobacter_baumannii_AB_2008_15_71__.RAST.CDS.998 or Acinetobacter_baumannii_AB_2008_15_71__.RAST.CDS.1132 or Acinetobacter_baumannii_AB_2008_15_71__.RAST.CDS.150

37. 3-oxoacyl-[acyl-carrier-protein] synthase (n-C18:0) (3OAS180), EC 2.3.1.41
   proton + Malonyl-[acyl-carrier protein] + Palmitoyl-ACP (n-C16:0ACP) → 3-Oxooctadecanoyl-[acyl-carrier protein] + acyl carrier protein + Carbon dioxide  (cytosol)
   Genes: Acinetobacter_baumannii_AB_2008_15_71__.RAST.CDS.581 and unknown gene

38. 3-oxoacyl-[acyl-carrier-protein] reductase (n-C18:0) (3OAR180), EC 1.1.1.100
   3-Oxooctadecanoyl-[acyl-carrier protein] + proton + Nicotinamide adenine dinucleotide phosphate - reduced ⇌ (R)-3-Hydroxyoctadecanoyl-[acyl-carrier protein] + Nicotinamide adenine dinucleotide phosphate  (cytosol)
   Genes: Acinetobacter_baumannii_AB_2008_15_71__.RAST.CDS.420 or Acinetobacter_baumannii_AB_2008_15_71__.RAST.CDS.1963 or Acinetobacter_baumannii_AB_2008_15_71__.RAST.CDS.984 or Acinetobacter_baumannii_AB_2008_15_71__.RAST.CDS.1132 or Acinetobacter_baumannii_AB_2008_15_71__.RAST.CDS.998 or Acinetobacter_baumannii_AB_2008_15_71__.RAST.CDS.150

39. 3-hydroxyacyl-[acyl-carrier-protein] dehydratase (n-C18:0) (3HAD180), EC 4.2.1.59
   (R)-3-Hydroxyoctadecanoyl-[acyl-carrier protein] → Water + trans-octadec-2-enoyl-[acyl-carrier protein]  (cytosol)

40. enoyl-[acyl-carrier-protein] reductase (NADH) (n-C18:0) (EAR180x), EC 1.3.1.9
   proton + Nicotinamide adenine dinucleotide - reduced + trans-octadec-2-enoyl-[acyl-carrier protein] → Nicotinamide adenine dinucleotide + Octadecanoyl-ACP (n-C18:0ACP)  (cytosol)
   Genes: Acinetobacter_baumannii_AB_2008_15_71__.RAST.CDS.1502

41. 2-methylpropionyl-ACPmalonyl-[acyl-carrier-protein] C-acyltransferase (decarboxylating) (3OAS2M3), EC 2.3.1.41
   2-methylpropionyl-ACP,isobutyryl-ACP + proton + Malonyl-[acyl-carrier protein] → 4-methyl-3-oxo-pentanoyl-ACP + acyl carrier protein + Carbon dioxide  (cytosol)
   Genes: unknown gene and Acinetobacter_baumannii_AB_2008_15_71__.RAST.CDS.581

42. 4-methyl-3-oxo-pentanoyl-ACPNADP+ oxidoreductase (3OAR4M5), EC 1.1.1.100
   4-methyl-3-oxo-pentanoyl-ACP + proton + Nicotinamide adenine dinucleotide phosphate - reduced ⇌ 4-methyl-3-hydroxy-pentanoyl-ACP + Nicotinamide adenine dinucleotide phosphate  (cytosol)
   Genes: Acinetobacter_baumannii_AB_2008_15_71__.RAST.CDS.1963 or Acinetobacter_baumannii_AB_2008_15_71__.RAST.CDS.984 or Acinetobacter_baumannii_AB_2008_15_71__.RAST.CDS.420 or Acinetobacter_baumannii_AB_2008_15_71__.RAST.CDS.150 or Acinetobacter_baumannii_AB_2008_15_71__.RAST.CDS.998 or Acinetobacter_baumannii_AB_2008_15_71__.RAST.CDS.1132

43. 3-methylbutanoyl-ACPmalonyl-[acyl-carrier-protein] C-acyltransferase (decarboxylating) (3OAS3M4), EC 2.3.1.41
   3-methylbutanoyl-ACP,isovaleryl-ACP + proton + Malonyl-[acyl-carrier protein] → 5-methyl-3-oxo-hexanoyl-ACP + acyl carrier protein + Carbon dioxide  (cytosol)
   Genes: unknown gene and Acinetobacter_baumannii_AB_2008_15_71__.RAST.CDS.581

44. 5-methyl-3-oxo-hexanoyl-ACPNADP+ oxidoreductase (3OAR5M6), EC 1.1.1.100
   5-methyl-3-oxo-hexanoyl-ACP + proton + Nicotinamide adenine dinucleotide phosphate - reduced ⇌ 5-methyl-3-hydroxy-hexanoyl-ACP + Nicotinamide adenine dinucleotide phosphate  (cytosol)
   Genes: Acinetobacter_baumannii_AB_2008_15_71__.RAST.CDS.1963 or Acinetobacter_baumannii_AB_2008_15_71__.RAST.CDS.984 or Acinetobacter_baumannii_AB_2008_15_71__.RAST.CDS.420 or Acinetobacter_baumannii_AB_2008_15_71__.RAST.CDS.150 or Acinetobacter_baumannii_AB_2008_15_71__.RAST.CDS.1132 or Acinetobacter_baumannii_AB_2008_15_71__.RAST.CDS.998

45. 5-methyl-3-hydroxy-hexanoyl-ACP hydro-lyase (3HAD5M6), EC 4.2.1.59
   5-methyl-3-hydroxy-hexanoyl-ACP → 5-methyl-trans-hex-2-enoyl-ACP + Water  (cytosol)

46. 5-methyl-trans-hex-2-enoyl-ACPNAD+ oxidoreductase (A-specific) (EAR5M6x), EC 1.3.1.9
   5-methyl-trans-hex-2-enoyl-ACP + proton + Nicotinamide adenine dinucleotide - reduced → 5-methyl-hexanoyl-ACP + Nicotinamide adenine dinucleotide  (cytosol)
   Genes: Acinetobacter_baumannii_AB_2008_15_71__.RAST.CDS.1502

47. 5-methyl-hexanoyl-ACPmalonyl-[acyl-carrier-protein] C-acyltransferase (decarboxylating) (3OAS5M6), EC 2.3.1.41
   5-methyl-hexanoyl-ACP + proton + Malonyl-[acyl-carrier protein] → 7-methyl-3-oxo-octanoyl-ACP + acyl carrier protein + Carbon dioxide  (cytosol)
   Genes: unknown gene and Acinetobacter_baumannii_AB_2008_15_71__.RAST.CDS.581

48. 7-methyl-3-oxo-octanoyl-ACPNADP+ oxidoreductase (3OAR7M8), EC 1.1.1.100
   7-methyl-3-oxo-octanoyl-ACP + proton + Nicotinamide adenine dinucleotide phosphate - reduced ⇌ 7-methyl-3-hydroxy-octanoyl-ACP + Nicotinamide adenine dinucleotide phosphate  (cytosol)
   Genes: Acinetobacter_baumannii_AB_2008_15_71__.RAST.CDS.984 or Acinetobacter_baumannii_AB_2008_15_71__.RAST.CDS.1963 or Acinetobacter_baumannii_AB_2008_15_71__.RAST.CDS.420 or Acinetobacter_baumannii_AB_2008_15_71__.RAST.CDS.150 or Acinetobacter_baumannii_AB_2008_15_71__.RAST.CDS.1132 or Acinetobacter_baumannii_AB_2008_15_71__.RAST.CDS.998

49. 7-methyl-3-hydroxy-octanoyl-ACP hydro-lyase (3HAD7M8), EC 4.2.1.59
   7-methyl-3-hydroxy-octanoyl-ACP → 7-methyl-trans-oct-2-enoyl-ACP + Water  (cytosol)

50. 7-methyl-trans-oct-2-enoyl-ACPNAD+ oxidoreductase (A-specific) (EAR7M8x), EC 1.3.1.9
   7-methyl-trans-oct-2-enoyl-ACP + proton + Nicotinamide adenine dinucleotide - reduced → 7-methyl-octanoyl-ACP + Nicotinamide adenine dinucleotide  (cytosol)
   Genes: Acinetobacter_baumannii_AB_2008_15_71__.RAST.CDS.1502

51. 7-methyl-octanoyl-ACPmalonyl-[acyl-carrier-protein] C-acyltransferase (decarboxylating) (3OAS7M8), EC 2.3.1.41
   7-methyl-octanoyl-ACP + proton + Malonyl-[acyl-carrier protein] → 9-methyl-3-oxo-decanoyl-ACP + acyl carrier protein + Carbon dioxide  (cytosol)
   Genes: unknown gene and Acinetobacter_baumannii_AB_2008_15_71__.RAST.CDS.581

52. 9-methyl-3-oxo-decanoyl-ACPNADP+ oxidoreductase (3OAR9M10), EC 1.1.1.100
   9-methyl-3-oxo-decanoyl-ACP + proton + Nicotinamide adenine dinucleotide phosphate - reduced ⇌ 9-methyl-3-hydroxy-decanoyl-ACP + Nicotinamide adenine dinucleotide phosphate  (cytosol)
   Genes: Acinetobacter_baumannii_AB_2008_15_71__.RAST.CDS.1963 or Acinetobacter_baumannii_AB_2008_15_71__.RAST.CDS.984 or Acinetobacter_baumannii_AB_2008_15_71__.RAST.CDS.420 or Acinetobacter_baumannii_AB_2008_15_71__.RAST.CDS.150 or Acinetobacter_baumannii_AB_2008_15_71__.RAST.CDS.998 or Acinetobacter_baumannii_AB_2008_15_71__.RAST.CDS.1132

53. 9-methyl-3-hydroxy-decanoyl-ACP hydro-lyase (3HAD9M10), EC 4.2.1.59
   9-methyl-3-hydroxy-decanoyl-ACP → 9-methyl-trans-dec-2-enoyl-ACP + Water  (cytosol)

54. 9-methyl-trans-dec-2-enoyl-ACPNAD+ oxidoreductase (A-specific) (EAR9M10x), EC 1.3.1.9
   9-methyl-trans-dec-2-enoyl-ACP + proton + Nicotinamide adenine dinucleotide - reduced → 9-methyl-decanoyl-ACP + Nicotinamide adenine dinucleotide  (cytosol)
   Genes: Acinetobacter_baumannii_AB_2008_15_71__.RAST.CDS.1502

55. 9-methyl-decanoyl-ACPmalonyl-[acyl-carrier-protein] C-acyltransferase (decarboxylating) (3OAS9M10), EC 2.3.1.41
   9-methyl-decanoyl-ACP + proton + Malonyl-[acyl-carrier protein] → 11-methyl-3-oxo-dodecanoyl-ACP + acyl carrier protein + Carbon dioxide  (cytosol)
   Genes: Acinetobacter_baumannii_AB_2008_15_71__.RAST.CDS.581 and unknown gene

56. 11-methyl-3-oxo-dodecanoyl-ACPNADP+ oxidoreductase (3OAR11M12), EC 1.1.1.100
   11-methyl-3-oxo-dodecanoyl-ACP + proton + Nicotinamide adenine dinucleotide phosphate - reduced ⇌ 11-methyl-3-hydroxy-dodecanoyl-ACP + Nicotinamide adenine dinucleotide phosphate  (cytosol)
   Genes: Acinetobacter_baumannii_AB_2008_15_71__.RAST.CDS.1963 or Acinetobacter_baumannii_AB_2008_15_71__.RAST.CDS.984 or Acinetobacter_baumannii_AB_2008_15_71__.RAST.CDS.420 or Acinetobacter_baumannii_AB_2008_15_71__.RAST.CDS.150 or Acinetobacter_baumannii_AB_2008_15_71__.RAST.CDS.998 or Acinetobacter_baumannii_AB_2008_15_71__.RAST.CDS.1132

57. 11-methyl-3-hydroxy-dodecanoyl-ACP hydro-lyase (3HAD11M12), EC 4.2.1.59
   11-methyl-3-hydroxy-dodecanoyl-ACP → 11-methyl-trans-dodec-2-enoyl-ACP + Water  (cytosol)

58. 11-methyl-trans-dodec-2-enoyl-ACPNAD+ oxidoreductase (A-specific) (EAR11M12x), EC 1.3.1.9
   11-methyl-trans-dodec-2-enoyl-ACP + proton + Nicotinamide adenine dinucleotide - reduced → 11-methyl-dodecanoyl-ACP + Nicotinamide adenine dinucleotide  (cytosol)
   Genes: Acinetobacter_baumannii_AB_2008_15_71__.RAST.CDS.1502

59. 4-methyl-3-oxo-hexanoyl-ACPmalonyl-[acyl-carrier-protein] C-acyltransferase (decarboxylating) (3OAS4M3O6), EC 2.3.1.41
   2-methylbutanoyl-ACP,2-methylbutyryl-ACP + proton + Malonyl-[acyl-carrier protein] → 4-methyl-3-oxo-hexanoyl-ACP + acyl carrier protein + Carbon dioxide  (cytosol)
   Genes: Acinetobacter_baumannii_AB_2008_15_71__.RAST.CDS.581 and unknown gene

60. 4-methyl-3-oxo-hexanoyl-ACPNADP+ oxidoreductase (3OAR4M6), EC 1.1.1.100
   4-methyl-3-oxo-hexanoyl-ACP + proton + Nicotinamide adenine dinucleotide phosphate - reduced ⇌ 4-methyl-3-hydroxy-hexanoyl-ACP + Nicotinamide adenine dinucleotide phosphate  (cytosol)
   Genes: Acinetobacter_baumannii_AB_2008_15_71__.RAST.CDS.1132 or Acinetobacter_baumannii_AB_2008_15_71__.RAST.CDS.998 or Acinetobacter_baumannii_AB_2008_15_71__.RAST.CDS.150 or Acinetobacter_baumannii_AB_2008_15_71__.RAST.CDS.420 or Acinetobacter_baumannii_AB_2008_15_71__.RAST.CDS.1963 or Acinetobacter_baumannii_AB_2008_15_71__.RAST.CDS.984

61. 4-methyl-3-hydroxy-hexanoyl-ACP hydro-lyase (3HAD4M6), EC 4.2.1.59
   4-methyl-3-hydroxy-hexanoyl-ACP → 4-methyl-trans-hex-2-enoyl-ACP + Water  (cytosol)

62. 4-methyl-trans-hex-2-enoyl-ACPNAD+ oxidoreductase (A-specific) (EAR4M6x), EC 1.3.1.9
   4-methyl-trans-hex-2-enoyl-ACP + proton + Nicotinamide adenine dinucleotide - reduced → 4-methyl-hexanoyl-ACP + Nicotinamide adenine dinucleotide  (cytosol)
   Genes: Acinetobacter_baumannii_AB_2008_15_71__.RAST.CDS.1502

63. 4-methyl-hexanoyl-ACPmalonyl-[acyl-carrier-protein] C-acyltransferase (decarboxylating) (3OAS4M6), EC 2.3.1.41
   4-methyl-hexanoyl-ACP + proton + Malonyl-[acyl-carrier protein] → 6-methyl-3-oxo-octanoyl-ACP + acyl carrier protein + Carbon dioxide  (cytosol)
   Genes: unknown gene and Acinetobacter_baumannii_AB_2008_15_71__.RAST.CDS.581

64. 6-methyl-3-oxo-octanoyl-ACPNADP+ oxidoreductase (3OAR6M8), EC 1.1.1.100
   6-methyl-3-oxo-octanoyl-ACP + proton + Nicotinamide adenine dinucleotide phosphate - reduced ⇌ 6-methyl-3-hydroxy-octanoyl-ACP + Nicotinamide adenine dinucleotide phosphate  (cytosol)
   Genes: Acinetobacter_baumannii_AB_2008_15_71__.RAST.CDS.1132 or Acinetobacter_baumannii_AB_2008_15_71__.RAST.CDS.998 or Acinetobacter_baumannii_AB_2008_15_71__.RAST.CDS.150 or Acinetobacter_baumannii_AB_2008_15_71__.RAST.CDS.420 or Acinetobacter_baumannii_AB_2008_15_71__.RAST.CDS.1963 or Acinetobacter_baumannii_AB_2008_15_71__.RAST.CDS.984

65. 6-methyl-3-hydroxy-octanoyl-ACP hydro-lyase (3HAD6M8), EC 4.2.1.59
   6-methyl-3-hydroxy-octanoyl-ACP → 6-methyl-trans-oct-2-enoyl-ACP + Water  (cytosol)

66. 6-methyl-trans-oct-2-enoyl-ACPNAD+ oxidoreductase (A-specific) (EAR6M8x), EC 1.3.1.9
   6-methyl-trans-oct-2-enoyl-ACP + proton + Nicotinamide adenine dinucleotide - reduced → 6-methyl-octanoyl-ACP + Nicotinamide adenine dinucleotide  (cytosol)
   Genes: Acinetobacter_baumannii_AB_2008_15_71__.RAST.CDS.1502

67. 6-methyl-octanoyl-ACPmalonyl-[acyl-carrier-protein] C-acyltransferase (decarboxylating) (3OAS6M8), EC 2.3.1.41
   6-methyl-octanoyl-ACP + proton + Malonyl-[acyl-carrier protein] → 8-methyl-3-oxo-decanoyl-ACP + acyl carrier protein + Carbon dioxide  (cytosol)
   Genes: unknown gene and Acinetobacter_baumannii_AB_2008_15_71__.RAST.CDS.581

68. 8-methyl-3-oxo-decanoyl-ACPNADP+ oxidoreductase (3OAR8M10), EC 1.1.1.100
   8-methyl-3-oxo-decanoyl-ACP + proton + Nicotinamide adenine dinucleotide phosphate - reduced ⇌ 8-methyl-3-hydroxy-decanoyl-ACP + Nicotinamide adenine dinucleotide phosphate  (cytosol)
   Genes: Acinetobacter_baumannii_AB_2008_15_71__.RAST.CDS.150 or Acinetobacter_baumannii_AB_2008_15_71__.RAST.CDS.998 or Acinetobacter_baumannii_AB_2008_15_71__.RAST.CDS.1132 or Acinetobacter_baumannii_AB_2008_15_71__.RAST.CDS.1963 or Acinetobacter_baumannii_AB_2008_15_71__.RAST.CDS.984 or Acinetobacter_baumannii_AB_2008_15_71__.RAST.CDS.420

69. 8-methyl-3-hydroxy-decanoyl-ACP hydro-lyase (3HAD8M10), EC 4.2.1.59
   8-methyl-3-hydroxy-decanoyl-ACP → 8-methyl-trans-dec-2-enoyl-ACP + Water  (cytosol)

70. 8-methyl-trans-dec-2-enoyl-ACPNAD+ oxidoreductase (A-specific) (EAR8M10x), EC 1.3.1.9
   8-methyl-trans-dec-2-enoyl-ACP + proton + Nicotinamide adenine dinucleotide - reduced → 8-methyl-decanoyl-ACP + Nicotinamide adenine dinucleotide  (cytosol)
   Genes: Acinetobacter_baumannii_AB_2008_15_71__.RAST.CDS.1502

71. 8-methyl-decanoyl-ACPmalonyl-[acyl-carrier-protein] C-acyltransferase (decarboxylating) (3OAS8M10), EC 2.3.1.41
   8-methyl-decanoyl-ACP + proton + Malonyl-[acyl-carrier protein] → 10-methyl-3-oxo-dodecanoyl-ACP + acyl carrier protein + Carbon dioxide  (cytosol)
   Genes: unknown gene and Acinetobacter_baumannii_AB_2008_15_71__.RAST.CDS.581

72. 10-methyl-3-oxo-dodecanoyl-ACPNADP+ oxidoreductase (3OAR10M12), EC 1.1.1.100
   10-methyl-3-oxo-dodecanoyl-ACP + proton + Nicotinamide adenine dinucleotide phosphate - reduced ⇌ 10-methyl-3-hydroxy-dodecanoyl-ACP + Nicotinamide adenine dinucleotide phosphate  (cytosol)
   Genes: Acinetobacter_baumannii_AB_2008_15_71__.RAST.CDS.420 or Acinetobacter_baumannii_AB_2008_15_71__.RAST.CDS.1963 or Acinetobacter_baumannii_AB_2008_15_71__.RAST.CDS.984 or Acinetobacter_baumannii_AB_2008_15_71__.RAST.CDS.998 or Acinetobacter_baumannii_AB_2008_15_71__.RAST.CDS.1132 or Acinetobacter_baumannii_AB_2008_15_71__.RAST.CDS.150